M_tuberculosis_iNJ661m (ankueken/network_reduction_by_balanced_complexes): Alanine and Aspartate Metabolism
Organism: Mycobacterium tuberculosis H37Rv
9 reactions and 6 genes.
The model file names no subsystems; reactions are grouped by the subsystem or pathway that their identifiers have in BiGG, VMH, KEGG or MetaCyc, so a group may be only a fragment of its pathway.

1. alanine racemase, EC 5.1.1.1
   L-Alanine → D-Alanine  (cytoplasm)
   Genes: alr [Rv3423c]

2. alanine racemase, EC 5.1.1.1
   D-Alanine → L-Alanine  (cytoplasm)
   Genes: alr [Rv3423c]

3. L alanine transaminase, EC 2.6.1.2
   2-Oxoglutarate + L-Alanine → L-Glutamate + Pyruvate  (cytoplasm)

4. L alanine transaminase, EC 2.6.1.2
   L-Glutamate + Pyruvate → 2-Oxoglutarate + L-Alanine  (cytoplasm)

5. aspartate transaminase, EC 2.6.1.1
   2-Oxoglutarate + L-Aspartate → L-Glutamate + Oxaloacetate  (cytoplasm)
   Genes: aspB [Rv3565] or aspC [Rv0337c]

6. aspartate transaminase, EC 2.6.1.1
   L-Glutamate + Oxaloacetate → 2-Oxoglutarate + L-Aspartate  (cytoplasm)
   Genes: aspB [Rv3565] or aspC [Rv0337c]

7. asparagine synthase glutamine hydrolysing, EC 6.3.5.4
   L-Aspartate + ATP + L-Glutamine + H2O → AMP + L-Asparagine + L-Glutamate + H + Diphosphate  (cytoplasm)
   Genes: asnB [Rv2201]

8. L asparaginase, EC 3.5.1.1, 3.5.1.38, 3.5.5.4
   L-Asparagine + H2O → L-Aspartate + Ammonium  (cytoplasm)
   Genes: ansA [Rv1538c]

9. L aspartate oxidase, EC 1.4.3.16, 1.4.3.2
   L-Aspartate + H2O + O2 → Hydrogen-peroxide + Ammonium + Oxaloacetate  (cytoplasm)
   Genes: nadB [Rv1595]

Genes: alr, ansA, asnB, nadB, aspB, aspC